Pathway: Biosynthesis of secondary metabolites - Physcomitrium patens (spreading earthmoss) (part 4 of 5)
KEGG pathway ppp01110
Organism: Physcomitrium patens (spreading earthmoss) (Eukaryotes > Plants > other Land plants > Mosses)
Genes are placed on KEGG's reference pathway by orthology. The organism may not use every step.

Further reactions
  N6-(Delta2-Isopentenyl)-adenine <=> Adenine. N6-(Delta2-Isopentenyl)-adenine + H2O + Acceptor <=> Adenine + 3-Methyl-2-butenal + Reduced acceptor (R05708, EC 1.5.99.12). Catalysed by cytokinin dehydrogenase: 112273101, 112275628, 112276058, 112276425, 112285956, 112285983.
  Dimethylallyl diphosphate <=> 1-Hydroxy-2-methyl-2-butenyl 4-diphosphate. Dimethylallyl diphosphate + 2 Oxidized ferredoxin + H2O <=> 1-Hydroxy-2-methyl-2-butenyl 4-diphosphate + 2 Reduced ferredoxin + 2 H+ (R08210, EC 1.17.7.4). Catalysed by 4-hydroxy-3-methylbut-2-en-1-yl diphosphate reductase: 112276136, 112287903.
  Menaquinone <=> Menaquinol. Menaquinone + H+ + NADH <=> Menaquinol + NAD+ (R02964, EC 1.6.5.2). Catalysed by NAD(P)H dehydrogenase (quinone): 112274137, 112280527, 112287607, 112289413.
  Phylloquinol <=> Phylloquinone. Phylloquinone + NADH + H+ <=> Phylloquinol + NAD+ (R03816, EC 1.6.5.2). Catalysed by NAD(P)H dehydrogenase (quinone): 112274137, 112280527, 112287607, 112289413.
  L-Glutamate <=> 2-Oxoglutarate. 2 L-Glutamate + NAD+ <=> L-Glutamine + 2-Oxoglutarate + NADH + H+ (R00093, EC 1.4.1.14). Catalysed by glutamate synthase (NADH): 112283025.
  2-Oxoglutarate <=> Succinyl-CoA. 2-Oxoglutarate + CoA + NAD+ <=> Succinyl-CoA + CO2 + NADH + H+ (R08549, EC 1.2.1.105). Catalysed by 2-oxoglutarate dehydrogenase E1 component: 112275989, 112283553, 112283994; dihydrolipoyl dehydrogenase: 112279495, 112285656, 112290022, 112294508; 2-oxoglutarate dehydrogenase E2 component (dihydrolipoamide succinyltransferase): 112282336, 112284418.
  L-Glutamate <=> L-Glutamyl 5-phosphate. ATP + L-Glutamate <=> ADP + L-Glutamyl 5-phosphate (R00239, EC 2.7.2.11). Catalysed by delta-1-pyrroline-5-carboxylate synthetase: 112279186.
  L-Glutamate <=> N-Acetyl-L-glutamate. Acetyl-CoA + L-Glutamate <=> CoA + N-Acetyl-L-glutamate (R00259, EC 2.3.1.1). Catalysed by glutamate N-acetyltransferase / amino-acid N-acetyltransferase: 112287008; amino-acid N-acetyltransferase: 112279201, 112287370.
  N-Acetyl-L-glutamate <=> N-Acetyl-L-glutamate 5-phosphate. ATP + N-Acetyl-L-glutamate <=> ADP + N-Acetyl-L-glutamate 5-phosphate (R02649, EC 2.7.2.8). Catalysed by acetylglutamate kinase: 112281883.
  Uroporphyrinogen I <=> Coproporphyrinogen I. Uroporphyrinogen I <=> Coproporphyrinogen I + 4 CO2 (R04972, EC 4.1.1.37). Catalysed by uroporphyrinogen decarboxylase: 112285733, 112295649.
  Coproporphyrinogen III <=> Coproporphyrin III. Coproporphyrinogen III + 3 Oxygen <=> Coproporphyrin III + 3 Hydrogen peroxide (R04178, EC 1.3.3.15). Catalysed by protoporphyrinogen/coproporphyrinogen III oxidase: 112286442, 112292160.
  Protoporphyrin <=> Magnesium protoporphyrin. ATP + Protoporphyrin + Magnesium cation + H2O <=> ADP + Orthophosphate + Magnesium protoporphyrin + 2 H+ (R03877, EC 6.6.1.1). Catalysed by magnesium chelatase subunit H: 112287712, 112287734; magnesium chelatase subunit D: 112292484; magnesium chelatase subunit I: 112276373, 112287731.
  Magnesium protoporphyrin <=> Magnesium protoporphyrin monomethyl ester. S-Adenosyl-L-methionine + Magnesium protoporphyrin <=> S-Adenosyl-L-homocysteine + Magnesium protoporphyrin monomethyl ester (R04237, EC 2.1.1.11). Catalysed by magnesium-protoporphyrin O-methyltransferase: 112289849.
  Magnesium protoporphyrin monomethyl ester <=> 13(1)-Hydroxy-magnesium-protoporphyrin IX 13-monomethyl ester. Magnesium protoporphyrin monomethyl ester + NADPH + H+ + Oxygen <=> 13(1)-Hydroxy-magnesium-protoporphyrin IX 13-monomethyl ester + NADP+ + H2O (R06265, EC 1.14.13.81). Catalysed by magnesium-protoporphyrin IX monomethyl ester (oxidative) cyclase: 112284193, 112288601.
  13(1)-Hydroxy-magnesium-protoporphyrin IX 13-monomethyl ester <=> 13(1)-Oxo-magnesium-protoporphyrin IX 13-monomethyl ester. 13(1)-Hydroxy-magnesium-protoporphyrin IX 13-monomethyl ester + NADPH + H+ + Oxygen <=> 13(1)-Oxo-magnesium-protoporphyrin IX 13-monomethyl ester + NADP+ + 2 H2O (R06266, EC 1.14.13.81). Catalysed by magnesium-protoporphyrin IX monomethyl ester (oxidative) cyclase: 112284193, 112288601.
  13(1)-Oxo-magnesium-protoporphyrin IX 13-monomethyl ester <=> Divinylprotochlorophyllide. 13(1)-Oxo-magnesium-protoporphyrin IX 13-monomethyl ester + NADPH + H+ + Oxygen <=> Divinylprotochlorophyllide + NADP+ + 2 H2O (R06267, EC 1.14.13.81). Catalysed by magnesium-protoporphyrin IX monomethyl ester (oxidative) cyclase: 112284193, 112288601.
  Heme <=> Heme O. Heme + H2O + trans,trans-Farnesyl diphosphate <=> Heme O + Diphosphate (R07411, EC 2.5.1.141). Catalysed by heme o synthase: 112291787.
  Heme O <=> Heme A. Heme O + H2O + 2 Acceptor <=> Heme A + 2 Reduced acceptor (R07412, EC 1.17.99.9). Catalysed by heme a synthase: 112285177.
  Heme <=> Biliverdin. Heme + 6 Reduced ferredoxin + 3 Oxygen + 6 H+ <=> Biliverdin + Fe2+ + CO + 6 Oxidized ferredoxin + 3 H2O (R11579, EC 1.14.15.20). Catalysed by heme oxygenase (biliverdin-producing, ferredoxin): 112280618, 112290718.
  3-Phospho-D-glycerate <=> 3-Phospho-D-glyceroyl phosphate. ATP + 3-Phospho-D-glycerate <=> ADP + 3-Phospho-D-glyceroyl phosphate (R01512, EC 2.7.2.3). Catalysed by phosphoglycerate kinase: 112281452, 112287890, 112287899, 112289291, 112289575, 112290663, 112290688, 112291435.
  3-Phospho-D-glycerate <=> 3-Phosphonooxypyruvate. 3-Phospho-D-glycerate + NAD+ <=> 3-Phosphonooxypyruvate + NADH + H+ (R01513, EC 1.1.1.95). Catalysed by D-3-phosphoglycerate dehydrogenase / 2-oxoglutarate reductase: 112283302, 112284905, 112285164, 112288750.
  L-Serine <=> Pyruvate. L-Serine <=> Pyruvate + Ammonia (R00220, EC 4.3.1.19). Catalysed by threonine dehydratase: 112286577.
  L-Serine <=> O-Phospho-L-serine. O-Phospho-L-serine + H2O <=> L-Serine + Orthophosphate (R00582, EC 3.1.3.3). Catalysed by phosphoserine phosphatase: 112285293.
  O-Phospho-L-serine <=> 3-Phosphonooxypyruvate. O-Phospho-L-serine + 2-Oxoglutarate <=> 3-Phosphonooxypyruvate + L-Glutamate (R04173, EC 2.6.1.52). Catalysed by phosphoserine aminotransferase: 112286763.
  L-Cystathionine <=> L-Homocysteine. L-Cystathionine + H2O <=> L-Homocysteine + Ammonia + Pyruvate (R01286, EC 4.4.1.13). Catalysed by cysteine-S-conjugate beta-lyase: 112282104.
  2-(2'-Methylthio)ethylmalic acid <=> 3-(2'-Methylthio)ethylmalic acid (R08620, EC 4.2.1.170). Catalysed by 3-isopropylmalate/(R)-2-methylmalate dehydratase large subunit: 112281814.
  2-Oxo-5-methylthiopentanoic acid <=> Homomethionine. 2-Oxo-5-methylthiopentanoic acid + L-Amino acid <=> Homomethionine + 2-Oxo acid (R08622, EC 2.6.1.-). Catalysed by branched-chain amino acid aminotransferase: 112280560, 112288072, 112291634, 112292231, 112294855.
  L-Homocysteine <=> L-Methionine. 5-Methyltetrahydropteroyltri-L-glutamate + L-Homocysteine <=> Tetrahydropteroyltri-L-glutamate + L-Methionine (R04405, EC 2.1.1.14). Catalysed by 5-methyltetrahydropteroyltriglutamate--homocysteine methyltransferase: 112274142, 112277871, 112295027.
  L-Homocysteine <=> L-Methionine. S-Methyl-L-methionine + L-Homocysteine <=> 2 L-Methionine (R11063, EC 2.1.1.10). Catalysed by homocysteine S-methyltransferase: 112275479, 112276750, 112285349.
  2-Phospho-D-glycerate <=> Phosphoenolpyruvate. 2-Phospho-D-glycerate <=> Phosphoenolpyruvate + H2O (R00658, EC 4.2.1.11). Catalysed by enolase 1/2/3: 112277838, 112279595, 112280227, 112290573, 112292765.
  2-Phospho-D-glycerate <=> 3-Phospho-D-glycerate (R01518, EC 5.4.2.11, 5.4.2.12). Catalysed by 2,3-bisphosphoglycerate-dependent phosphoglycerate mutase: 112273337, 112282041, 112292564, 112293085; 2,3-bisphosphoglycerate-independent phosphoglycerate mutase: 112277448, 112279711, 112287967, 112294175; 2,3-bisphosphoglycerate-dependent phosphoglycerate mutase: 112276858, 112285394.
  Ammonia <=> L-Glutamine. L-Glutamine + H2O <=> L-Glutamate + Ammonia (R00256, EC 6.3.5.5). Catalysed by carbamoyl-phosphate synthase large subunit: 112275723, 112284962; carbamoyl-phosphate synthase small subunit: 112285193, 112288975.
  L-Proline <=> (S)-1-Pyrroline-5-carboxylate. L-Proline + NAD+ <=> (S)-1-Pyrroline-5-carboxylate + NADH + H+ (R01248, EC 1.5.1.2). Catalysed by pyrroline-5-carboxylate reductase: 112287244.
  L-Proline <=> (S)-1-Pyrroline-5-carboxylate. L-Proline + NADP+ <=> (S)-1-Pyrroline-5-carboxylate + NADPH + H+ (R01251, EC 1.5.1.2). Catalysed by pyrroline-5-carboxylate reductase: 112287244.
  L-Proline <=> (S)-1-Pyrroline-5-carboxylate. L-Proline + Quinone <=> (S)-1-Pyrroline-5-carboxylate + Hydroquinone (R01253, EC 1.5.5.2). Catalysed by proline dehydrogenase: 112282133, 112293951, 112293992.
  ATP + Glycerol <=> ADP + sn-Glycerol 3-phosphate (R00847, EC 2.7.1.30). Catalysed by glycerol kinase: 112282612.
  Links sn-Glycerol 3-phosphate and Glycerol. sn-Glycerol 3-phosphate + H2O <=> Glycerol + Orthophosphate (R00841, EC 3.1.3.21). Catalysed by (DL)-glycerol-3-phosphatase: 112274581.
  ADP <=> ATP. ATP + H2O <=> ADP + Orthophosphate (R00086, EC 3.6.1.15, 3.6.1.5). Catalysed by apyrase: 112273447, 112276037, 112286663; nucleoside-triphosphatase: 112285047, 112289100; apyrase: 112273613, 112276123.
  Links 1-Acylglycerol and Glycerol. 1-Acylglycerol + H2O <=> Glycerol + Fatty acid (R01351, EC 3.1.1.23). Catalysed by acylglycerol lipase: 112273548, 112278945, 112284017, 112284060, 112286589, 112288531, 112288992.
  Links D-Glyceraldehyde and D-Glycerate. D-Glyceraldehyde + NAD+ + H2O <=> D-Glycerate + NADH + H+ (R01752, EC 1.2.1.3). Catalysed by aldehyde dehydrogenase (NAD+): 112274791, 112281305, 112282926, 112286636, 112294761, 112295892; aldehyde dehydrogenase family 7 member A1: 112278756.
  Links Triacylglycerol and 1,2-Diacyl-sn-glycerol. Triacylglycerol + H2O <=> 1,2-Diacyl-sn-glycerol + Fatty acid (R02250, EC 3.1.1.3). Catalysed by TAG lipase / steryl ester hydrolase / phospholipase A2 / LPA acyltransferase: 112273904, 112284792, 112289043.
  1,2-Diacyl-sn-glycerol <=> Phosphatidate. Phosphatidate + H2O <=> 1,2-Diacyl-sn-glycerol + Orthophosphate (R02239, EC 3.1.3.4). Catalysed by phosphatidate phosphatase LPIN: 112284723, 112288415; diacylglycerol diphosphate phosphatase / phosphatidate phosphatase: 112275523, 112275544, 112275804, 112276485, 112287216, 112293204.
  Phosphatidylserine <=> Phosphatidylethanolamine. Phosphatidylserine <=> Phosphatidylethanolamine + CO2 (R02055, EC 4.1.1.65). Catalysed by phosphatidylserine decarboxylase: 112287423, 112292553.
  Phosphatidylethanolamine <=> Phosphatidate. Phosphatidylethanolamine + H2O <=> Ethanolamine + Phosphatidate (R02051, EC 3.1.4.4). Catalysed by phospholipase D1/2: 112273281, 112275153, 112275775, 112275898, 112284812, 112286009, 112287898, 112289712, 112290552, 112291313, 112295160; phospholipase D3/4: 112280102.
  Phosphatidate <=> CDP-diacylglycerol. CTP + Phosphatidate <=> Diphosphate + CDP-diacylglycerol (R01799, EC 2.7.7.41). Catalysed by phosphatidate cytidylyltransferase: 112282624, 112283613, 112293428.
  Phosphatidylcholine <=> Phosphatidate. Phosphatidylcholine + H2O <=> Phosphatidate + Choline (R01310, EC 3.1.4.4). Catalysed by phospholipase D1/2: 112273281, 112275153, 112275775, 112275898, 112284812, 112286009, 112287898, 112289712, 112290552, 112291313, 112295160; phospholipase D3/4: 112280102.
  Phosphatidate <=> 1-Acyl-sn-glycerol 3-phosphate. Phosphatidate + CoA <=> 1-Acyl-sn-glycerol 3-phosphate + Acyl-CoA (R02241, EC 2.3.1.51). Catalysed by 1-acyl-sn-glycerol-3-phosphate acyltransferase: 112278702; lysocardiolipin and lysophospholipid acyltransferase: 112289135; lysophospholipid acyltransferase: 112283854, 112284783, 112288674; lysophosphatidic acid acyltransferase / lysophosphatidylinositol acyltransferase: 112282909; TAG lipase / steryl ester hydrolase / phospholipase A2 / LPA acyltransferase: 112273904, 112284792, 112289043.
  Phosphatidylcholine <=> 1,2-Diacyl-sn-glycerol. Phosphatidylcholine + H2O <=> 1,2-Diacyl-sn-glycerol + Choline phosphate (R01312, EC 3.1.4.3). Catalysed by phospholipase C: 112281416, 112282185, 112283152, 112290337, 112291976.
  1,2-Diacyl-sn-glycerol <=> Phosphatidate. ATP + 1,2-Diacyl-sn-glycerol <=> ADP + Phosphatidate (R02240, EC 2.7.1.107). Catalysed by diacylglycerol kinase (ATP): 112280205, 112286642, 112292549.
  Links 1,2-Diacyl-sn-glycerol and Triacylglycerol. Phospholipid + 1,2-Diacyl-sn-glycerol <=> Lysophospholipid + Triacylglycerol (R05333, EC 2.3.1.158). Catalysed by phospholipid:diacylglycerol acyltransferase: 112275614.
  Links Triacylglycerol and 1,2-Diacyl-sn-glycerol. Triacylglycerol + CoA <=> 1,2-Diacyl-sn-glycerol + Acyl-CoA (R02251, EC 2.3.1.20). Catalysed by diacylglycerol O-acyltransferase 1: 112287010, 112292007; diacylglycerol O-acyltransferase 2, plant: 112274860, 112291336; diacylglycerol O-acyltransferase 3, plant: 112291439.
  Links 1,2-Diacyl-sn-glycerol and Sulfoquinovosyldiacylglycerol. UDP-6-sulfoquinovose + 1,2-Diacyl-sn-glycerol <=> Sulfoquinovosyldiacylglycerol + UDP (R06867). Catalysed by sulfoquinovosyltransferase: 112287094, 112292341.
  Phosphatidylcholine <=> (9Z,12Z,15Z)-Octadecatrienoic acid. Phosphatidylcholine + H2O <=> 1-Acyl-sn-glycero-3-phosphocholine + (9Z,12Z,15Z)-Octadecatrienoic acid (R07859, EC 3.1.1.4). Catalysed by secretory phospholipase A2: 112273842, 112285330; TAG lipase / steryl ester hydrolase / phospholipase A2 / LPA acyltransferase: 112273904, 112284792, 112289043.
  Phosphatidylcholine <=> (9Z,12Z,15Z)-Octadecatrienoic acid. Phosphatidylcholine + H2O <=> 2-Acyl-sn-glycero-3-phosphocholine + (9Z,12Z,15Z)-Octadecatrienoic acid (R07860, EC 3.1.1.32). Catalysed by phospholipase A1: 112273877, 112274918, 112282793.
  Phosphatidylethanolamine <=> 1,2-Diacyl-sn-glycerol. Phosphatidylethanolamine + H2O <=> 1,2-Diacyl-sn-glycerol + Ethanolamine phosphate (R02052, EC 3.1.4.3). Catalysed by phospholipase C: 112281416, 112282185, 112283152, 112290337, 112291976.
  Phosphatidyl-N-methylethanolamine <=> Phosphatidyl-N-dimethylethanolamine. S-Adenosyl-L-methionine + Phosphatidyl-N-methylethanolamine <=> S-Adenosyl-L-homocysteine + Phosphatidyl-N-dimethylethanolamine (R03424, EC 2.1.1.71). Catalysed by phosphatidyl-N-methylethanolamine N-methyltransferase: 112283098.
  Phosphatidyl-N-dimethylethanolamine <=> Phosphatidylcholine. S-Adenosyl-L-methionine + Phosphatidyl-N-dimethylethanolamine <=> S-Adenosyl-L-homocysteine + Phosphatidylcholine (R01320, EC 2.1.1.71). Catalysed by phosphatidyl-N-methylethanolamine N-methyltransferase: 112283098.
  Phosphatidylethanolamine <=> 1,2-Diacyl-sn-glycerol. CDP-ethanolamine + 1,2-Diacyl-sn-glycerol <=> CMP + Phosphatidylethanolamine (R02057, EC 2.7.8.1). Catalysed by ethanolaminephosphotransferase: 112291621, 112294051.
  Phosphatidylserine <=> Phosphatidylethanolamine. Phosphatidylethanolamine + L-Serine <=> Phosphatidylserine + Ethanolamine (R07376, EC 2.7.8.29). Catalysed by phosphatidylserine synthase 2: 112278017, 112281293.
  ADP <=> ATP. ATP + NDP <=> ADP + Nucleoside triphosphate (R00331, EC 2.7.4.6). Catalysed by nucleoside-diphosphate kinase: 112277825, 112278538, 112278779, 112279074, 112280100, 112289340, 112290442, 112293416.
  L-Ornithine <=> L-Glutamate 5-semialdehyde. L-Ornithine + 2-Oxoglutarate <=> L-Glutamate 5-semialdehyde + L-Glutamate (R00667, EC 2.6.1.13). Catalysed by ornithine--oxo-acid transaminase: 112291221.
  L-Glutamate 5-semialdehyde <=> L-Glutamyl 5-phosphate. L-Glutamate 5-semialdehyde + Orthophosphate + NADP+ <=> L-Glutamyl 5-phosphate + NADPH + H+ (R03313, EC 1.2.1.41). Catalysed by delta-1-pyrroline-5-carboxylate synthetase: 112279186.
  N-Acetyl-L-glutamate 5-semialdehyde <=> N-Acetyl-L-glutamate 5-phosphate. N-Acetyl-L-glutamate 5-semialdehyde + Orthophosphate + NADP+ <=> N-Acetyl-L-glutamate 5-phosphate + NADPH + H+ (R03443, EC 1.2.1.38). Catalysed by N-acetyl-gamma-glutamyl-phosphate reductase: 112276744, 112285375.
  N-Methylputrescine <=> 1-Methylpyrrolinium. N-Methylputrescine + Oxygen + H+ <=> 1-Methylpyrrolinium + Hydrogen peroxide + Ammonia (R04027, EC 1.4.3.21). Catalysed by primary-amine oxidase: 112272914, 112273637, 112276771, 112291389, 112293985.
  S-Adenosylmethioninamine + Putrescine <=> Spermidine. S-Adenosylmethioninamine + Putrescine <=> 5'-Methylthioadenosine + Spermidine (R01920, EC 2.5.1.16). Catalysed by spermidine synthase: 112279130, 112286687, 112294006.
  sn-Glycerol 3-phosphate <=> Glycerone phosphate. sn-Glycerol 3-phosphate + NAD+ <=> Glycerone phosphate + NADH + H+ (R00842, EC 1.1.1.8). Catalysed by glycerol-3-phosphate dehydrogenase (NAD+): 112276299, 112277680, 112285846, 112292366, 112292879.
  sn-Glycerol 3-phosphate <=> Glycerone phosphate. sn-Glycerol 3-phosphate + FAD <=> Glycerone phosphate + FADH2 (R00848, EC 1.1.5.3). Catalysed by glycerol-3-phosphate dehydrogenase: 112281333.
  sn-Glycerol 3-phosphate <=> 1-Acyl-sn-glycerol 3-phosphate. sn-Glycerol 3-phosphate + Acyl-CoA <=> 1-Acyl-sn-glycerol 3-phosphate + CoA (R00851, EC 2.3.1.15). Catalysed by glycerol-3-phosphate O-acyltransferase 3/4: 112288862; glycerol-3-phosphate acyltransferase: 112273354, 112283748, 112285996.
  sn-Glycerol 3-phosphate <=> 2-Acyl-sn-glycerol 3-phosphate. sn-Glycerol 3-phosphate + Acyl-CoA <=> 2-Acyl-sn-glycerol 3-phosphate + CoA (R06872, EC 2.3.1.198). Catalysed by glycerol-3-phosphate acyltransferase: 112273354, 112283748, 112285996.
  D-Ribulose 5-phosphate <=> D-Xylulose 5-phosphate (R01529, EC 5.1.3.1). Catalysed by ribulose-phosphate 3-epimerase: 112284833, 112284909, 112288549, 112295085.
  4-Hydroxy-3-polyprenylbenzoate <=> 3,4-Dihydroxy-5-polyprenylbenzoate. 4-Hydroxy-3-polyprenylbenzoate + 2 Reduced [2Fe-2S] ferredoxin + Oxygen + 2 H+ <=> 3,4-Dihydroxy-5-polyprenylbenzoate + 2 Oxidized [2Fe-2S] ferredoxin + H2O (R08770, EC 1.14.15.45). Catalysed by 4-hydroxy-3-polyprenylbenzoate 5-hydroxylase / 2-methoxy-6-polyprenylphenol 4-hydroxylase: 112277930.
  3,4-Dihydroxy-5-polyprenylbenzoate <=> 3-Methoxy-4-hydroxy-5-polyprenylbenzoate. 3,4-Dihydroxy-5-polyprenylbenzoate + S-Adenosyl-L-methionine <=> 3-Methoxy-4-hydroxy-5-polyprenylbenzoate + S-Adenosyl-L-homocysteine (R08771, EC 2.1.1.114). Catalysed by polyprenyldihydroxybenzoate methyltransferase / 3-demethylubiquinol 3-O-methyltransferase: 112293916.
  3-Methoxy-4-hydroxy-5-polyprenylbenzoate <=> 2-Polyprenyl-6-methoxyphenol. 3-Methoxy-4-hydroxy-5-polyprenylbenzoate <=> 2-Polyprenyl-6-methoxyphenol + CO2 (R08772, EC 4.1.1.130). Catalysed by 4-hydroxy-3-methoxy-5-polyprenylbenzoate decarboxylase: 112293758.
  2-Polyprenyl-6-methoxyphenol <=> 2-Polyprenyl-6-methoxy-1,4-benzoquinone. 2-Polyprenyl-6-methoxyphenol + Oxygen <=> 2-Polyprenyl-6-methoxy-1,4-benzoquinone + H2O (R08773, EC 1.14.13.-). Catalysed by 4-hydroxy-3-polyprenylbenzoate 5-hydroxylase / 2-methoxy-6-polyprenylphenol 4-hydroxylase: 112277930.
  2-Polyprenyl-6-methoxy-1,4-benzoquinone <=> 2-Polyprenyl-3-methyl-6-methoxy-1,4-benzoquinone. 2-Polyprenyl-6-methoxy-1,4-benzoquinone + S-Adenosyl-L-methionine <=> 2-Polyprenyl-3-methyl-6-methoxy-1,4-benzoquinone + S-Adenosyl-L-homocysteine (R08774). Catalysed by 2-methoxy-6-polyprenyl-1,4-benzoquinol methylase: 112280409.
  2-Polyprenyl-3-methyl-5-hydroxy-6-methoxy-1,4-benzoquinone <=> Ubiquinone. 2-Polyprenyl-3-methyl-5-hydroxy-6-methoxy-1,4-benzoquinone + S-Adenosyl-L-methionine <=> Ubiquinone + S-Adenosyl-L-homocysteine (R08781, EC 2.1.1.64). Catalysed by polyprenyldihydroxybenzoate methyltransferase / 3-demethylubiquinol 3-O-methyltransferase: 112293916.
  D-Fructose 6-phosphate <=> D-Fructose 1,6-bisphosphate. ATP + D-Fructose 6-phosphate <=> ADP + D-Fructose 1,6-bisphosphate (R00756, EC 2.7.1.11). Catalysed by 6-phosphofructokinase 1: 112273596, 112283154, 112286176, 112286452, 112286560, 112288805, 112291863, 112293526.
  D-Fructose 1,6-bisphosphate <=> Glycerone phosphate + D-Glyceraldehyde 3-phosphate (R01068, EC 4.1.2.13). Catalysed by fructose-bisphosphate aldolase, class I: 112274252, 112277134, 112278816, 112279073, 112283970, 112283980, 112286803, 112288223, 112292683, 112295340.
  D-Glyceraldehyde 3-phosphate <=> Glycerone phosphate (R01015, EC 5.3.1.1). Catalysed by triosephosphate isomerase (TIM): 112276929, 112278222, 112283121, 112288984, 112293281, 112295250.
  D-Glyceraldehyde 3-phosphate <=> 3-Phospho-D-glyceroyl phosphate. D-Glyceraldehyde 3-phosphate + Orthophosphate + NAD+ <=> 3-Phospho-D-glyceroyl phosphate + NADH + H+ (R01061, EC 1.2.1.12). Catalysed by glyceraldehyde 3-phosphate dehydrogenase (phosphorylating): 112273064, 112274459, 112275597, 112276094, 112276322, 112277008, 112283220, 112283222, 112285514, 112295454.
  D-Glyceraldehyde 3-phosphate + D-Fructose 6-phosphate <=> D-Erythrose 4-phosphate + D-Xylulose 5-phosphate. D-Fructose 6-phosphate + D-Glyceraldehyde 3-phosphate <=> D-Erythrose 4-phosphate + D-Xylulose 5-phosphate (R01067, EC 2.2.1.1). Catalysed by transketolase: 112282252, 112286925, 112287251, 112287496.
  D-Glyceraldehyde 3-phosphate + Sedoheptulose 7-phosphate <=> D-Xylulose 5-phosphate + D-Ribose 5-phosphate. Sedoheptulose 7-phosphate + D-Glyceraldehyde 3-phosphate <=> D-Ribose 5-phosphate + D-Xylulose 5-phosphate (R01641, EC 2.2.1.1). Catalysed by transketolase: 112282252, 112286925, 112287251, 112287496.
  D-Ribose 5-phosphate <=> 5-Phospho-alpha-D-ribose 1-diphosphate. ATP + D-Ribose 5-phosphate <=> AMP + 5-Phospho-alpha-D-ribose 1-diphosphate (R01049, EC 2.7.6.1). Catalysed by ribose-phosphate pyrophosphokinase: 112272974, 112276340, 112285049, 112285280, 112288982.
  D-Ribose 5-phosphate <=> D-Ribulose 5-phosphate (R01056, EC 5.3.1.6). Catalysed by ribose 5-phosphate isomerase A: 112282999, 112293051, 112293097.
  D-Glyceraldehyde 3-phosphate + Sedoheptulose 7-phosphate <=> D-Erythrose 4-phosphate + D-Fructose 6-phosphate. Sedoheptulose 7-phosphate + D-Glyceraldehyde 3-phosphate <=> D-Erythrose 4-phosphate + D-Fructose 6-phosphate (R08575, EC 2.2.1.2). Catalysed by transaldolase: 112276454, 112277892, 112292756.
  D-Fructose 6-phosphate <=> D-Fructose 1,6-bisphosphate. D-Fructose 1,6-bisphosphate + H2O <=> D-Fructose 6-phosphate + Orthophosphate (R00762, EC 3.1.3.11). Catalysed by fructose-1,6-bisphosphatase I: 112272655, 112274955, 112276369, 112279272, 112285065, 112290176, 112295361.
  D-Fructose 6-phosphate <=> D-Fructose 1,6-bisphosphate. Diphosphate + D-Fructose 6-phosphate <=> Orthophosphate + D-Fructose 1,6-bisphosphate (R00764, EC 2.7.1.90). Catalysed by diphosphate-dependent phosphofructokinase: 112274296, 112281835, 112292326, 112295193.
  2-Oxoadipate <=> Glutaryl-CoA. 2-Oxoadipate + CoA + NAD+ <=> Glutaryl-CoA + CO2 + NADH + H+ (R01933, EC 1.2.1.-). Catalysed by dihydrolipoyl dehydrogenase: 112279495, 112285656, 112290022, 112294508; 2-oxoglutarate dehydrogenase E2 component (dihydrolipoamide succinyltransferase): 112282336, 112284418.
  L-2-Aminoadipate 6-semialdehyde <=> N6-(L-1,3-Dicarboxypropyl)-L-lysine. N6-(L-1,3-Dicarboxypropyl)-L-lysine + NAD+ + H2O <=> L-Glutamate + L-2-Aminoadipate 6-semialdehyde + NADH + H+ (R02313, EC 1.5.1.9). Catalysed by alpha-aminoadipic semialdehyde synthase: 112278437.
  N6-(L-1,3-Dicarboxypropyl)-L-lysine <=> L-Lysine. N6-(L-1,3-Dicarboxypropyl)-L-lysine + NADP+ + H2O <=> L-Lysine + 2-Oxoglutarate + NADPH + H+ (R00716, EC 1.5.1.8). Catalysed by alpha-aminoadipic semialdehyde synthase: 112278437.
  L-2-Aminoadipate <=> L-2-Aminoadipate 6-semialdehyde. L-2-Aminoadipate 6-semialdehyde + NAD+ + H2O <=> L-2-Aminoadipate + NADH + H+ (R03102, EC 1.2.1.31). Catalysed by aldehyde dehydrogenase family 7 member A1: 112278756.
  L-2-Aminoadipate <=> L-2-Aminoadipate 6-semialdehyde. L-2-Aminoadipate 6-semialdehyde + NADP+ + H2O <=> L-2-Aminoadipate + NADPH + H+ (R03103, EC 1.2.1.31). Catalysed by aldehyde dehydrogenase family 7 member A1: 112278756.
  Indole <=> L-Tryptophan. L-Serine + Indole <=> L-Tryptophan + H2O (R00674, EC 4.2.1.20). Catalysed by tryptophan synthase alpha chain: 112281833; tryptophan synthase beta chain: 112273855, 112275158, 112295038; tryptophan synthase beta chain: 112290962.
  S-Adenosyl-L-methionine <=> S-Adenosylmethioninamine. S-Adenosyl-L-methionine + H+ <=> S-Adenosylmethioninamine + CO2 (R00178, EC 4.1.1.50). Catalysed by S-adenosylmethionine decarboxylase: 112273469, 112275704, 112286413, 112286818, 112292569, 112292822.
  L-Arginine <=> Urea + L-Ornithine. L-Arginine + H2O <=> L-Ornithine + Urea (R00551, EC 3.5.3.1). Catalysed by arginase: 112282873.
  L-Arginine <=> Agmatine. L-Arginine <=> Agmatine + CO2 (R00566, EC 4.1.1.19). Catalysed by arginine decarboxylase: 112282299, 112283380.
  Agmatine <=> N-Carbamoylputrescine. Agmatine + H2O <=> N-Carbamoylputrescine + Ammonia (R01416, EC 3.5.3.12). Catalysed by agmatine deiminase: 112290209, 112291405.
  Isocitrate <=> 2-Oxoglutarate. Isocitrate + NAD+ <=> 2-Oxoglutarate + CO2 + NADH + H+ (R00709, EC 1.1.1.41). Catalysed by isocitrate dehydrogenase (NAD+): 112273012, 112276969, 112286085, 112286339, 112286491, 112292348.
  Isocitrate <=> Oxalosuccinate. Isocitrate + NADP+ <=> Oxalosuccinate + NADPH + H+ (R01899, EC 1.1.1.42). Catalysed by isocitrate dehydrogenase: 112273684, 112287777.
  Oxalosuccinate <=> 2-Oxoglutarate. Oxalosuccinate <=> 2-Oxoglutarate + CO2 (R00268, EC 1.1.1.42). Catalysed by isocitrate dehydrogenase: 112273684, 112287777.
  (S)-Malate <=> Fumarate. (S)-Malate <=> Fumarate + H2O (R01082, EC 4.2.1.2). Catalysed by fumarate hydratase, class II: 112273038, 112276185.
  D-Glucose 1-phosphate <=> ADP-glucose. ADP-glucose + H2O <=> AMP + D-Glucose 1-phosphate (R00951, EC 3.6.1.21). Catalysed by ADP-sugar diphosphatase: 112291990.
  D-Glucose 1-phosphate <=> alpha-D-Glucose 6-phosphate (R00959, EC 5.4.2.2). Catalysed by phosphoglucomutase: 112277516, 112286951, 112292642, 112293410.
  alpha-D-Glucose 6-phosphate <=> beta-D-Glucose 6-phosphate (R02739, EC 5.1.3.15, 5.3.1.9). Catalysed by glucose-6-phosphate 1-epimerase: 112279058, 112282732, 112283328, 112284766; glucose-6-phosphate isomerase: 112277588, 112278436, 112282436, 112283646, 112293715.
  beta-D-Glucose 6-phosphate <=> D-Glucono-1,5-lactone 6-phosphate. beta-D-Glucose 6-phosphate + NADP+ <=> D-Glucono-1,5-lactone 6-phosphate + NADPH + H+ (R02736, EC 1.1.1.363, 1.1.1.49). Catalysed by glucose-6-phosphate 1-dehydrogenase: 112273381, 112275726, 112276726, 112279496, 112285040, 112287639, 112288964, 112291715, 112291764.
  D-Glucono-1,5-lactone 6-phosphate <=> 6-Phospho-D-gluconate. D-Glucono-1,5-lactone 6-phosphate + H2O <=> 6-Phospho-D-gluconate (R02035, EC 3.1.1.31). Catalysed by 6-phosphogluconolactonase: 112276306, 112292866.
  6-Phospho-D-gluconate <=> D-Ribulose 5-phosphate. 6-Phospho-D-gluconate + NADP+ <=> D-Ribulose 5-phosphate + CO2 + NADPH + H+ (R01528, EC 1.1.1.44). Catalysed by 6-phosphogluconate dehydrogenase: 112286472, 112289741, 112290604, 112292009.
  6-Phospho-D-gluconate <=> D-Ribulose 5-phosphate. 6-Phospho-D-gluconate + NAD+ <=> D-Ribulose 5-phosphate + CO2 + NADH + H+ (R10221, EC 1.1.1.343). Catalysed by 6-phosphogluconate dehydrogenase: 112286472, 112289741, 112290604, 112292009.
  beta-D-Glucose 6-phosphate <=> D-Glucono-1,5-lactone 6-phosphate. beta-D-Glucose 6-phosphate + NAD+ <=> D-Glucono-1,5-lactone 6-phosphate + NADH + H+ (R10907, EC 1.1.1.363). Catalysed by glucose-6-phosphate 1-dehydrogenase: 112273381, 112275726, 112276726, 112279496, 112285040, 112287639, 112288964, 112291715, 112291764.
  alpha-D-Glucose 6-phosphate <=> beta-D-Fructose 6-phosphate (R02740, EC 5.3.1.9). Catalysed by glucose-6-phosphate isomerase: 112277588, 112278436, 112282436, 112283646, 112293715.
  alpha-D-Glucose 6-phosphate <=> D-Fructose 6-phosphate (R13199, EC 5.3.1.9). Catalysed by glucose-6-phosphate isomerase: 112277588, 112278436, 112282436, 112283646, 112293715.
  D-Glucose 1-phosphate <=> D-Glucose 6-phosphate (R08639, EC 5.4.2.2). Catalysed by phosphoglucomutase: 112277516, 112286951, 112292642, 112293410.
  D-Glucose 6-phosphate <=> D-Glucose. ATP + D-Glucose <=> ADP + D-Glucose 6-phosphate (R00299, EC 2.7.1.1). Catalysed by hexokinase: 112274461, 112274677, 112276147, 112278758, 112286038, 112287299, 112291479, 112292192, 112292329, 112294977, 112296150.
  D-Glucono-1,5-lactone <=> D-Gluconic acid. D-Glucono-1,5-lactone + H2O <=> D-Gluconic acid (R01519, EC 3.1.1.17). Catalysed by gluconolactonase: 112278083, 112280515, 112281902, 112282284, 112284276.
  D-Gluconic acid <=> 6-Phospho-D-gluconate. ATP + D-Gluconic acid <=> ADP + 6-Phospho-D-gluconate (R01737, EC 2.7.1.12). Catalysed by gluconokinase: 112282037.
  D-Glucose 6-phosphate <=> D-Fructose 6-phosphate (R00771, EC 5.3.1.9). Catalysed by glucose-6-phosphate isomerase: 112277588, 112278436, 112282436, 112283646, 112293715.
  D-Glucose 6-phosphate <=> 1D-myo-Inositol 3-phosphate (R07324, EC 5.5.1.4). Catalysed by myo-inositol-1-phosphate synthase: 112279681, 112280882.
  1D-myo-Inositol 3-phosphate <=> myo-Inositol. 1D-myo-Inositol 3-phosphate + H2O <=> myo-Inositol + Orthophosphate (R01187, EC 3.1.3.25). Catalysed by myo-inositol-1(or 4)-monophosphatase: 112273961, 112274450; inositol-phosphate phosphatase / L-galactose 1-phosphate phosphatase: 112274227, 112275224, 112295845; inositol-phosphate phosphatase / L-galactose 1-phosphate phosphatase / histidinol-phosphatase: 112285229, 112288452, 112291813.
  1D-myo-Inositol 3-phosphate <=> myo-Inositol. ATP + myo-Inositol <=> ADP + 1D-myo-Inositol 3-phosphate (R07279, EC 2.7.1.64). Catalysed by 1D-myo-inositol 3-kinase: 112284226, 112289012, 112289526.
